modelManoli (SBGlab/Plastic_degradation_FLYCOP_II): Porphyrin and chlorophyll metabolism
Organism: Pseudomonas putida KT2440
6 reactions and 6 genes.
The model file names no subsystems; reactions are grouped by the subsystem or pathway that their identifiers have in BiGG, VMH, KEGG or MetaCyc, so a group may be only a fragment of its pathway.

1. cob I yrinic acid a c diamide adenosyltransferase (CYRDAAT), EC 2.5.1.17
   ATP + H + Cob I yrinate a c diamide => Adenosyl cobyrinate diamide + Inorganic_triphosphate  (cytosol)
   Genes: PP_1672

2. precorrin 3B C17 methyltransferase (PC17M), EC 2.1.1.131
   S Adenosyl L methionine + Precorrin_3B => 3 H + S Adenosyl L homocysteine + Precorrin_4  (cytosol)
   Genes: PP_4826

3. precorrin 4 C11 methyltransferase (PC11M), EC 2.1.1.133
   S Adenosyl L methionine + Precorrin_4 => H + S Adenosyl L homocysteine + Precorrin_5  (cytosol)
   Genes: PP_3410

4. precorrin 2 C20 methyltransferase (PC20M), EC 2.1.1.130
   S Adenosyl L methionine + dihydrosirohydrochlorin => H + S Adenosyl L homocysteine + Precorrin 3 A  (cytosol)
   Genes: PP_4827

5. precorrin 6A reductase (PC6AR), EC 1.3.1.54
   H + Nicotinamide adenine dinucleotide phosphate reduced + Precorrin_6A => NADP+ + Precorrin_6B  (cytosol)
   Genes: PP_4832

6. precorrin 6Y C5 15 methyltransferase decarboxylating (PC6YM), EC 2.1.1.132
   2 S Adenosyl L methionine + Precorrin_6B => 2 H + CO2 + 2 S Adenosyl L homocysteine + Precorrin_8  (cytosol)
   Genes: PP_4830

Genes: PP_1672, PP_3410, PP_4826, PP_4827, PP_4832, PP_4830